Pseudomonas putida KT2440 (brsynth/rptools): metacyc:L-valine degradation I
Organism: Pseudomonas putida KT2440
3 reactions and 5 genes.

- L-valine + 2-oxoglutarate <-> 3-methyl-2-oxobutanoate + L-glutamate in the cytoplasm. R16FBD0E6 (EC 2.6.1.42, 2.6.1.6), encoded by Q88H54_PSEPK.
- CoA + 3-methyl-2-oxobutanoate + NAD(+) -> NADH + CO2 + 2-methylpropanoyl-CoA in the cytoplasm. R38B7B02C (EC 1.2.1.25), encoded by Q88EP9_PSEPK and Q88EQ0_PSEPK and Q88EQ1_PSEPK and Q88EQ2_PSEPK.
- H2O + (2E)-2-methylpropenoyl-CoA -> (S)-3-hydroxybutanoyl-CoA in the cytoplasm. RD880C326 (EC 4.2.1.17), no gene assigned.